# Oxidative phosphorylation - Staphylococcus aureus 04-02981 (MRSA)
KEGG pathway suy00190
Organism: Staphylococcus aureus 04-02981 (MRSA) (Prokaryotes > Bacteria > Bacilli > Staphylococcus)
Derived from the reference map by orthology, which does not show that the pathway is active here.
Class: Metabolism > Energy metabolism

## Reactions
- Succinate + Quinone => Fumarate + Hydroquinone. Quinone + Succinate <=> Hydroquinone + Fumarate (R02164, EC 1.3.5.1). Catalysed by succinate dehydrogenase flavoprotein subunit: sdhA (SA2981_1104); succinate dehydrogenase iron-sulfur subunit: sdhB (SA2981_1105); succinate dehydrogenase cytochrome b subunit: sdhC (SA2981_1103).

## Other genes on the map
- SA2981_0896: NADH dehydrogenase [K03885; EC 1.6.5.9]
- ctaB (SA2981_1073): Heme O synthase, protoheme IX farnesyltransferase COX10-CtaB [K02257; EC 2.5.1.141]
- ctaA (SA2981_1072): Heme A synthase, cytochrome oxidase biogenesis protein Cox15-CtaA [K02259; EC 1.17.99.9]
- qoxD (SA2981_1012): quinol oxidase polypeptide IV QoxD [K02829; EC 7.1.1.5]
- qoxC (SA2981_1013): quinol oxidase polypeptide III QoxC [K02828; EC 7.1.1.5]
- qoxB (SA2981_1014): quinol oxidase polypeptide I QoxB [K02827; EC 7.1.1.5]
- qoxA (SA2981_1015): quinol oxidase polypeptide II QoxA [K02826; EC 7.1.1.5]
- SA2981_1042: Cytochrome d ubiquinol oxidase subunit I [K00425; EC 7.1.1.7]
- SA2981_1043: Cytochrome d ubiquinol oxidase subunit II [K00426; EC 7.1.1.7]
- atpA (SA2981_2045): ATP synthase alpha chain [K02111; EC 7.1.2.2, 7.2.2.1]
- atpD (SA2981_2043): ATP synthase beta chain [K02112; EC 7.1.2.2, 7.2.2.1]
- atpG (SA2981_2044): ATP synthase gamma chain [K02115]
- atpH (SA2981_2046): ATP synthase delta chain [K02113]
- atpC (SA2981_2042): ATP synthase epsilon chain [K02114]
- atpB (SA2981_2049): ATP synthase A chain [K02108]
- atpF (SA2981_2047): ATP synthase B chain [K02109]
- atpE (SA2981_2048): ATP synthase C chain [K02110]
- SA2981_1876: Manganese-dependent inorganic pyrophosphatase [K15986; EC 3.6.1.1]

## Compounds on the reference map, across all species
H2O; ATP; NAD+; NADH; Oxygen; ADP; Orthophosphate; Diphosphate; Succinate; FMN; H+; Fumarate; Ubiquinol; Ubiquinone; Cytochrome c; Triphosphate

## Modules complete in this genome
- Cytochrome aa3-600 menaquinol oxidase (M00416)
- F-type ATPase, prokaryotes and chloroplasts (M00157)
